Organism: Bos taurus
Category: Metabolite Pathway / Metabolic
Propagated by homology from SMP0022245

Description:
A triglyceride (TG, triacylglycerol, TAG, or triacylglyceride) is an ester derived from glycerol and three fatty acids. Triglycerides are the main constituents of body fat in humans and other animals, as well as vegetable fat. They are also present in the blood to enable the bidirectional transference of adipose fat and blood glucose from the liver, and are a major component of human skin oils. (Wikipedia) De novo biosynthesis of triglycerides is also known as the phosphatidic acid pathway, and it is mainly associated with the liver and adipose tissue. All membrane-localized enzymes are coloured dark green in the image. First, dihydroxyacetone phosphate (or glycerone phosphate) from glycolysis is used by the cytosolic enzyme glycerol-3-phosphate dehydrogenase [NAD(+)] to synthesize sn-glycerol 3-phosphate. Second, the mitochondrial outer membrane enzyme glycerol-3-phosphate acyltransferase esterifies an acyl-group to the sn-1 position of sn-glycerol 3-phosphate to form 1-acyl-sn-glycerol 3-phosphate (lysophosphatidic acid or LPA). The next three steps are localized to the endoplasmic reticulum membrane. The enzyme 1-acyl-sn-glycerol-3-phosphate acyltransferase converts LPA into phosphatidic acid (1,2-diacyl-sn-glycerol 3-phosphate) by esterifying an acyl-group to the sn-2 position of the glycerol backbone. Next, magnesium-dependent phosphatidate phosphatase catalyzes the conversion of phosphatidic acid into diacylglycerol. Last, the enzyme diacylglycerol O-acyltransferase synthesizes triacylglycerol from diacylglycerol and a fatty acyl-CoA.

Reactions among these elements:
1. Dihydroxyacetone phosphate + NADH => Glycerol 3-phosphate + NAD; catalyst: Glycerol-3-phosphate dehydrogenase [NAD(+)], cytoplasmic (GPD1)
2. Oleoyl-CoA + Glycerol 3-phosphate => Coenzyme A + LysoPA(18:1(9Z)/0:0); catalyst: Glycerol-3-phosphate acyltransferase (GNPAT), glycerol-3-phosphate acyltransferase
3. LysoPA(18:1(9Z)/0:0) + Tetracosanoyl-CoA   => Coenzyme A + PA(18:1(9Z)/24:0); catalyst: 1-Acyl-sn-glycerol-3-phosphate acyltransferase (AGPAT1)
4. PA(18:1(9Z)/24:0) + Water => DG(18:1(9Z)/24:0/0:0) + Phosphate; catalyst: Phosphatidate phosphatase
5. DG(18:1(9Z)/24:0/0:0) + Docosahexaenoyl-CoA => TG(18:1(9Z)/24:0/22:6(4Z,7Z,10Z,13Z,16Z,19Z)) + Coenzyme A; catalyst: Diacylglycerol O-acyltransferase

Proteins:
Glycerol-3-phosphate dehydrogenase [NAD(+)], cytoplasmic (GPD1, Q5EA88)

Metabolites:
Coenzyme A; DG(18:1(9Z)/24:0/0:0); Dihydroxyacetone phosphate; Docosahexaenoyl-CoA; Glycerol 3-phosphate; Hydrogen Ion; LysoPA(18:1(9Z)/0:0); NAD; NADH; Oleoyl-CoA; PA(18:1(9Z)/24:0); Phosphate; Tetracosanoyl-CoA  ; TG(18:1(9Z)/24:0/22:6(4Z,7Z,10Z,13Z,16Z,19Z)); Water

References:
PMID 16305752, PMID 16276094, PMID 11860120, PMID 19393038, PMID 11827942, PMID 12077321

Pathway: De Novo Triacylglycerol Biosynthesis TG(18:1(9Z)/24:0/22:6(4Z,7Z,10Z,13Z,16Z,19Z)) (SMP0155068)